DNA replication - Bacillus licheniformis DSM 13 = ATCC 14580
KEGG pathway bld03030
Organism: Bacillus licheniformis DSM 13 = ATCC 14580 (Prokaryotes > Bacteria > Bacilli > Bacillus)
Projected from a reference pathway through KEGG orthologs, so not all of it need apply to this organism.
Class: Genetic Information Processing > Replication and repair

Genes:
  dnaE (BLi03072): DNA polymerase 3 alpha subunit DnaE [K02337; EC 2.7.7.7]
  polC (BLi01879): DNA polymerase 3 [K03763; EC 2.7.7.7]
  dnaX (BLi00028): DNA polymerase 3 gamma/tau subunit DnaX [K02343; EC 2.7.7.7]
  holB (BLi00044): DNA polymerase 3 delta' subunit HolB [K02341; EC 2.7.7.7]
  holA (BLi02748): DNA polymerase 3 delta subunit HolA [K02340; EC 2.7.7.7]
  dnaN (BLi00002): DNA polymerase 3 beta subunit DnaN [K02338; EC 2.7.7.7]
  dnaC (BLi04343): replicative DNA helicase DnaC [K02314; EC 5.6.2.3]
  dnaG (BLi02713): DNA primase DnaG [K02316; EC 2.7.7.101]
  BLi01453: phage putative single strand DNA-binding protein [K03111]
  ssbB (BLi03869): single-stranded DNA-binding protein SsbB [K03111]
  ssbA (BLi04362): single-stranded DNA-binding protein SsbA [K03111]
  ypeP (BLi02336): putative ribonuclease YpeP [K03469; EC 3.1.26.4]
  ypdQ (BLi02338): ribonuclease H-like protein YpdQ [K03469; EC 3.1.26.4]
  rnhB (BLi01826): ribonuclease HII [K03470; EC 3.1.26.4]
  rnhC (BLi03009): ribonuclease HIII [K03471; EC 3.1.26.4]
  polA (BLi03057): DNA polymerase 1 [K02335; EC 2.7.7.7]
  ligA (BLi00716): NAD-dependent DNA ligase LigA [K01972; EC 6.5.1.2]
